AGORA2 Prevotella oralis HGA0225: Thiamine metabolism
Organism: Prevotella oralis HGA0225
5 reactions and 8 genes.
Reactions are grouped by the subsystem they have in other AGORA2 strains.

1. thiazole phosphate synthesis
   ATP + L-cysteine + 1-deoxy-D-xylulose 5-phosphate + L-tyrosine => 4-Hydroxy-benzyl alcohol + 4-Methyl-5-(2-phosphoethyl)-thiazole + L-alanine + AMP + CO2 + H2O + H+ + Diphosphate  (cytoplasm)
   Genes: unknown genes and WP_004369247.1 and unknown genes

2. thiamine-phosphate diphosphorylase, EC 2.5.1.3
   2-Methyl-4-amino-5-hydroxymethylpyrimidine diphosphate + 4-Methyl-5-(2-phosphoethyl)-thiazole + H+ => Diphosphate + Thiamin monophosphate  (cytoplasm)
   Genes: HMPREF1475_RS00455

3. thiamine-phosphate kinase, EC 2.7.4.16
   ATP + Thiamin monophosphate => ADP + Thiamine diphosphate  (cytoplasm)
   Genes: HMPREF1475_RS02935

4. Thiamin Pyrophosphokinase (Ec 2.7.6.2)
   ATP + Thiamin => AMP + H+ + Thiamine diphosphate  (cytoplasm)
   Genes: HMPREF1475_RS09445

5. thiaminase, EC 3.5.99.2
   H2O + Thiamin => 4-Amino-5-hydroxymethyl-2-methylpyrimidine + 4-Methyl-5-(2-hydroxyethyl)-thiazole + H+  (cytoplasm)
   Genes: HMPREF1475_RS09470 or WP_004368518.1 or HMPREF1475_RS09485 or WP_016665539.1

Genes: WP_004369247.1, HMPREF1475_RS09445, HMPREF1475_RS09470, WP_004368518.1, HMPREF1475_RS09485, WP_016665539.1, HMPREF1475_RS02935, HMPREF1475_RS00455